EMBL GEMs Ruminococcus flavefaciens MC2020: Purine and Pyrimidine Biosynthesis
Organism: Ruminococcus flavefaciens MC2020
21 reactions and 19 genes.
The model file names no subsystems; reactions are grouped by the subsystem or pathway that their identifiers have in BiGG, VMH, KEGG or MetaCyc, so a group may be only a fragment of its pathway.

1. Adenylosuccinate synthase, EC 6.3.4.4
   L-Aspartate + GTP + IMP → N6-(1,2-Dicarboxyethyl)-AMP + GDP + 2 H+ + Phosphate  (cytosol)
   Genes: WP_031561055.1

2. Adenylsuccinate lyase, EC 4.3.2.2
   N6-(1,2-Dicarboxyethyl)-AMP ⇌ AMP + Fumarate  (cytosol)
   Genes: WP_031563538.1

3. Adenylosuccinate lyase, EC 4.3.2.2
   (S)-2-[5-Amino-1-(5-phospho-D-ribosyl)imidazole-4-carboxamido]succinate ⇌ 5-Amino-1-(5-Phospho-D-ribosyl)imidazole-4-carboxamide + Fumarate  (cytosol)
   Genes: WP_031563538.1

4. Phosphoribosylaminoimidazolecarboxamide formyltransferase, EC 2.1.2.3
   10-Formyltetrahydrofolate + 5-Amino-1-(5-Phospho-D-ribosyl)imidazole-4-carboxamide ⇌ 5-Formamido-1-(5-phospho-D-ribosyl)imidazole-4-carboxamide + 5,6,7,8-Tetrahydrofolate  (cytosol)
   Genes: WP_031563479.1

5. IMP cyclohydrolase, EC 3.5.4.10
   H2O + IMP ⇌ 5-Formamido-1-(5-phospho-D-ribosyl)imidazole-4-carboxamide  (cytosol)
   Genes: WP_031563479.1

6. Phosphoribosylglycinamide formyltransferase, EC 2.1.2.2
   10-Formyltetrahydrofolate + N1-(5-Phospho-D-ribosyl)glycinamide ⇌ N2-Formyl-N1-(5-phospho-D-ribosyl)glycinamide + H+ + 5,6,7,8-Tetrahydrofolate  (cytosol)
   Genes: WP_031563470.1

7. Phosphoribosylformylglycinamidine synthase, EC 6.3.5.3
   ATP + N2-Formyl-N1-(5-phospho-D-ribosyl)glycinamide + L-Glutamine + H2O → ADP + 2-(Formamido)-N1-(5-phospho-D-ribosyl)acetamidine + L-Glutamate + H+ + Phosphate  (cytosol)
   Genes: WP_031561671.1

8. Phosphoribosylaminoimidazole synthase, EC 6.3.3.1
   ATP + 2-(Formamido)-N1-(5-phospho-D-ribosyl)acetamidine → ADP + 5-amino-1-(5-phospho-D-ribosyl)imidazole + 2 H+ + Phosphate  (cytosol)
   Genes: WP_031563464.1

9. Aspartate carbamoyltransferase, EC 2.1.3.2
   L-Aspartate + Carbamoyl phosphate → N-Carbamoyl-L-aspartate + H+ + Phosphate  (cytosol)

10. Dihydroorotase, EC 3.5.2.3
   (S)-Dihydroorotate + H2O ⇌ N-Carbamoyl-L-aspartate + H+  (cytosol)
   Genes: WP_031561530.1

11. CTP synthase (glutamine), EC 6.3.4.2
   ATP + L-Glutamine + H2O + UTP → ADP + CTP + L-Glutamate + 2 H+ + Phosphate  (cytosol)
   Genes: WP_031560330.1

12. Dihydroorotic acid (menaquinone-8)
   (S)-Dihydroorotate + Menaquinone 8 → Menaquinol 8 + Orotate  (cytosol)
   Genes: WP_031561372.1 and WP_031561373.1

13. Orotate phosphoribosyltransferase, EC 2.4.2.10
   Orotidine 5'-phosphate + Diphosphate ⇌ Orotate + 5-Phospho-alpha-D-ribose 1-diphosphate  (cytosol)
   Genes: WP_031561341.1

14. Glutamine phosphoribosyldiphosphate amidotransferase, EC 2.4.2.14
   L-Glutamine + H2O + 5-Phospho-alpha-D-ribose 1-diphosphate → L-Glutamate + Diphosphate + 5-Phospho-beta-D-ribosylamine  (cytosol)
   Genes: WP_031560321.1 or WP_031563462.1

15. Phosphoribosylglycinamide synthase, EC 6.3.4.13
   ATP + Glycine + 5-Phospho-beta-D-ribosylamine ⇌ ADP + N1-(5-Phospho-D-ribosyl)glycinamide + H+ + Phosphate  (cytosol)
   Genes: WP_031563526.1

16. Dihydoorotic acid dehydrogenase  irreversible, EC 1.3.99.11
   (S)-Dihydroorotate + O2 → Hydrogen peroxide + Orotate  (cytosol)
   Genes: WP_031561372.1 and WP_031561373.1

17. IMP dehydrogenase, EC 1.1.1.205
   H2O + IMP + NAD+ → H+ + NADH + Xanthosine 5'-phosphate  (cytosol)
   Genes: WP_031560887.1

18. GMP synthase, EC 6.3.5.2
   ATP + L-Glutamine + H2O + Xanthosine 5'-phosphate → AMP + L-Glutamate + GMP + 2 H+ + Diphosphate  (cytosol)
   Genes: WP_031559656.1

19. Guanylate kinase  GMPdATP, EC 2.7.4.8
   DATP + GMP ⇌ DADP + GDP  (cytosol)
   Genes: WP_031560788.1

20. Orotidine-5'-phosphate decarboxylase, EC 4.1.1.23
   H+ + Orotidine 5'-phosphate → CO2 + UMP  (cytosol)
   Genes: WP_031561529.1

21. Phosphoribosylaminoimidazolesuccinocarboxamide synthase, EC 6.3.2.6
   5-amino-1-(5-phospho-D-ribosyl)imidazole-4-carboxylate + L-Aspartate + ATP → (S)-2-[5-Amino-1-(5-phospho-D-ribosyl)imidazole-4-carboxamido]succinate + ADP + H+ + Phosphate  (cytosol)
   Genes: WP_080706816.1